One subsystem of 490.6 (emmamglass/Bacterial_Pathogens_GENRE_Database), a genome-scale metabolic model of Neisseria sicca: 10 reactions and 12 genes.
The model file names no subsystems; reactions are grouped by the subsystem or pathway that their identifiers have in BiGG, VMH, KEGG or MetaCyc, so a group may be only a fragment of its pathway.
Identifiers like nsi:A6J88_06635 are KEGG genes, often of other species, which seem to stand in for this genome's matching genes.

reaction | equation | compartment | EC | gene rule | PMID
S-adenosylmethioninamine:cadaverine 3-aminopropyltransferase | Cadaverine + S-Adenosylmethioninamine <-> Aminopropylcadaverine + H+ + 5-Methylthioadenosine | cytosol | 2.5.1.16 | nsi:A6J88_06635 or suam:BOO69_17030 or nsi:A6J88_08735 | -
Isocitrate Dehydrogenase (Nadp+) | NADP + Isocitrate -> NADPH + CO2 + 2-Oxoglutarate | cytosol | 1.1.1.42 | nsi:A6J88_06675 | -
(5-Glutamyl)-peptide:amino-acid 5-glutamyltransferase | R-S-Glutathione + H2O <-> R-S-Cysteinylglycine + L-Glutamate | cytosol | 2.3.2.2 | nsi:A6J88_03200 | -
Glutathione Gamma-Glutamylaminopeptidase | H2O + GSH <-> L-Glutamate + Cys-Gly | cytosol | 2.3.2.2, 3.4.19.13 | nsi:A6J88_03200 | -
Gamma-Glutamylcysteine Synthetase | ATP + L-Glutamate + L-Cysteine -> ADP + Phosphate + H+ + gamma-Glutamylcysteine | cytosol | 6.3.2.2 | nsi:A6J88_11590 | -
Glutathione Synthase | gamma-Glutamylcysteine + ATP + Glycine -> ADP + Phosphate + GSH + H+ | cytosol | 6.3.2.3 | rce:RC1_2878 or nsi:A6J88_07145 | -
GLUTATHIONE PEROXIDASE 6 | H2O2 + 2 GSH -> 2 H2O + Oxidized glutathione | cytosol | 1.11.1.9 | ala:BFG52_08860 | -
Glutathione:L-Amino-Acid 5-Glutamyltransferase | L-Amino acid + GSH <-> (5-L-Glutamyl)-L-amino acid + Cys-Gly | cytosol | 2.3.2.2 | nsi:A6J88_03200 | -
L-cysteinylglycine dipeptidase | Cys-Gly + H2O <-> Glycine + L-Cysteine | cytosol | 3.4.11.1, 3.4.11.2, 3.4.11.23 | nsi:A6J88_06445 or nsi:A6J88_08060 or tid:Thein_1728 | -
Cytosol Aminopeptidase | R-S-Cysteinylglycine + H2O <-> R-S-Alanine + Glycine | cytosol | 3.4.11.1, 3.4.11.2, 3.4.11.23 | nsi:A6J88_06445 or nsi:A6J88_08060 or tid:Thein_1728 | -

Genes: ala:BFG52_08860, rce:RC1_2878, nsi:A6J88_07145, nsi:A6J88_06635, suam:BOO69_17030, nsi:A6J88_08735, nsi:A6J88_06445, nsi:A6J88_08060, tid:Thein_1728, nsi:A6J88_06675, nsi:A6J88_03200, nsi:A6J88_11590

Subsystem: Glutathione metabolism